azospira_genomic (mishakula-group/community_sampling), a genome-scale metabolic model of an organism or community that the file does not name: subsystems with one or two reactions (part 6 of 8)
The model file names no subsystems; reactions are grouped by the subsystem or pathway that their identifiers have in BiGG, VMH, KEGG or MetaCyc, so a group may be only a fragment of its pathway.

chlorophyll a degradation II
1. chlorophyll chlorophyllidohydrolase (oryzae_rxn03895_oryzae_c0_oryzae_c), EC 3.1.1.14
   H2O0 [oryzae_c] + Chlorophyll a0 [oryzae_c] + 0.01 oryzae_rxn03895_oryzae_c0_oryzae_c upper bound [fraction_reaction] <=> 2 H+0 [oryzae_c] + Phytol0 [oryzae_c] + Chlorophyllide0 [oryzae_c] + 0.01 oryzae_rxn03895_oryzae_c0_oryzae_c lower bound [fraction_reaction]
   Genes: oryzae_NC_016616_1_443034_443900
2. chlorophyll chlorophyllidohydrolase (oryzae_rxn15938_oryzae_c0_oryzae_c), EC 3.1.1.14
   H2O0 [oryzae_c] + Chlorophyll b0 [oryzae_c] + 0.01 oryzae_rxn15938_oryzae_c0_oryzae_c upper bound [fraction_reaction] <=> Phytol0 [oryzae_c] + Chlorophyllide b0 [oryzae_c] + 0.01 oryzae_rxn15938_oryzae_c0_oryzae_c lower bound [fraction_reaction]
   Genes: oryzae_NC_016616_1_443034_443900

chlorophyll a degradation III
1. chlorophyll chlorophyllidohydrolase (oryzae_rxn03895_oryzae_c0_oryzae_c), EC 3.1.1.14
   H2O0 [oryzae_c] + Chlorophyll a0 [oryzae_c] + 0.01 oryzae_rxn03895_oryzae_c0_oryzae_c upper bound [fraction_reaction] <=> 2 H+0 [oryzae_c] + Phytol0 [oryzae_c] + Chlorophyllide0 [oryzae_c] + 0.01 oryzae_rxn03895_oryzae_c0_oryzae_c lower bound [fraction_reaction]
   Genes: oryzae_NC_016616_1_443034_443900
2. chlorophyll chlorophyllidohydrolase (oryzae_rxn15938_oryzae_c0_oryzae_c), EC 3.1.1.14
   H2O0 [oryzae_c] + Chlorophyll b0 [oryzae_c] + 0.01 oryzae_rxn15938_oryzae_c0_oryzae_c upper bound [fraction_reaction] <=> Phytol0 [oryzae_c] + Chlorophyllide b0 [oryzae_c] + 0.01 oryzae_rxn15938_oryzae_c0_oryzae_c lower bound [fraction_reaction]
   Genes: oryzae_NC_016616_1_443034_443900

GDP-D-glycero-alpha-D-manno-heptose biosynthesis
1. D-glycero-beta-D-manno-heptose-7-phosphate aldose-ketose-isomerase (oryzae_rxn03917_oryzae_c0_oryzae_c), EC 5.3.1.28
   Sedoheptulose7-phosphate0 [oryzae_c] + 0.01 oryzae_rxn03917_oryzae_c0_oryzae_c upper bound [fraction_reaction] <=> D-Glycero-D-manno-heptose7-phosphate0 [oryzae_c] + 0.01 oryzae_rxn03917_oryzae_c0_oryzae_c lower bound [fraction_reaction]
   Genes: NC_016616_1_99286_98747

dibenzothiophene desulfurization
1. FMNH2:NAD+ oxidoreductase (oryzae_FMNRx_oryzae_c), EC 1.5.1.39
   2 H+0 [oryzae_c] + NADH0 [oryzae_c] + FMN0 [oryzae_c] + 0.01 oryzae_FMNRx_oryzae_c lower bound [fraction_reaction] => NAD0 [oryzae_c] + FMNH20 [oryzae_c]

two-component alkanesulfonate monooxygenase
1. FMNH2:NADP+ oxidoreductase (oryzae_FLDO_oryzae_c), EC 1.5.1.39
   2 H+0 [oryzae_c] + NADPH0 [oryzae_c] + FMN0 [oryzae_c] + 0.01 oryzae_FLDO_oryzae_c lower bound [fraction_reaction] => NADP0 [oryzae_c] + FMNH20 [oryzae_c]

sulfoacetaldehyde degradation II
1. sulfoacetaldehyde:NAD+ oxidoreductase (oryzae_rxn04789_oryzae_c0_oryzae_c), EC 1.2.1.73
   H2O0 [oryzae_c] + NAD0 [oryzae_c] + Sulfoacetaldehyde0 [oryzae_c] + 0.01 oryzae_rxn04789_oryzae_c0_oryzae_c upper bound [fraction_reaction] <=> 2 H+0 [oryzae_c] + NADH0 [oryzae_c] + Sulfoacetate0 [oryzae_c] + 0.01 oryzae_rxn04789_oryzae_c0_oryzae_c lower bound [fraction_reaction]
   Genes: oryzae_NC_016616_1_445448_444015

ORN transport
1. ornithine transport via ABC system (oryzae_ORNabc)
   H2O0 [oryzae_c] + ATP0 [oryzae_c] + Ornithine0 [oryzae_e] + 0.01 oryzae_ORNabc upper bound [fraction_reaction] => Phosphate0 [oryzae_c] + H+0 [oryzae_c] + ADP0 [oryzae_c] + Ornithine0 [oryzae_c]
   Genes: oryzae_NC_016616_1_631842_632597
2. ornithine transport via ABC system (agri_rxn05156_c0)
   Ornithine0 [agri_e] + 0.01 agri_rxn05156_c0 upper bound [fraction_reaction] + H2O0 [agri_c] + ATP0 [agri_c] => Phosphate0 [agri_c] + H+0 [agri_c] + ADP0 [agri_c] + Ornithine0 [agri_c]
   Genes: agri_NZ_CP026363_1_1902765_1902037

mycobactin biosynthesis
1. Malonyl-CoA:[acyl-carrier-protein] S-malonyltransferase (oryzae_MCOATA_oryzae_c), EC 2.3.1.86
   Malonyl-CoA0 [oryzae_c] + ACP0 [oryzae_c] + 0.01 oryzae_MCOATA_oryzae_c upper bound [fraction_reaction] => CoA0 [oryzae_c] + Malonyl-acylarrierprotein-0 [oryzae_c]
   Genes: oryzae_NC_016616_1_1687961_1689478 or oryzae_NC_016616_1_2188795_2187230 or oryzae_NC_016616_1_2606458_2607369 or oryzae_NC_016616_1_2983166_2981532 or oryzae_NC_016616_1_323658_322048 or oryzae_NC_016616_1_3448356_3446692 or oryzae_NC_016616_1_638917_637235

fatty acid biosynthesis (plant mitochondria)
1. Malonyl-CoA:[acyl-carrier-protein] S-malonyltransferase (oryzae_MCOATA_oryzae_c), EC 2.3.1.86
   Malonyl-CoA0 [oryzae_c] + ACP0 [oryzae_c] + 0.01 oryzae_MCOATA_oryzae_c upper bound [fraction_reaction] => CoA0 [oryzae_c] + Malonyl-acylarrierprotein-0 [oryzae_c]
   Genes: oryzae_NC_016616_1_1687961_1689478 or oryzae_NC_016616_1_2188795_2187230 or oryzae_NC_016616_1_2606458_2607369 or oryzae_NC_016616_1_2983166_2981532 or oryzae_NC_016616_1_323658_322048 or oryzae_NC_016616_1_3448356_3446692 or oryzae_NC_016616_1_638917_637235

mupirocin biosynthesis
1. Malonyl-CoA:[acyl-carrier-protein] S-malonyltransferase (oryzae_MCOATA_oryzae_c), EC 2.3.1.86
   Malonyl-CoA0 [oryzae_c] + ACP0 [oryzae_c] + 0.01 oryzae_MCOATA_oryzae_c upper bound [fraction_reaction] => CoA0 [oryzae_c] + Malonyl-acylarrierprotein-0 [oryzae_c]
   Genes: oryzae_NC_016616_1_1687961_1689478 or oryzae_NC_016616_1_2188795_2187230 or oryzae_NC_016616_1_2606458_2607369 or oryzae_NC_016616_1_2983166_2981532 or oryzae_NC_016616_1_323658_322048 or oryzae_NC_016616_1_3448356_3446692 or oryzae_NC_016616_1_638917_637235

bryostatin biosynthesis
1. Malonyl-CoA:[acyl-carrier-protein] S-malonyltransferase (oryzae_MCOATA_oryzae_c), EC 2.3.1.86
   Malonyl-CoA0 [oryzae_c] + ACP0 [oryzae_c] + 0.01 oryzae_MCOATA_oryzae_c upper bound [fraction_reaction] => CoA0 [oryzae_c] + Malonyl-acylarrierprotein-0 [oryzae_c]
   Genes: oryzae_NC_016616_1_1687961_1689478 or oryzae_NC_016616_1_2188795_2187230 or oryzae_NC_016616_1_2606458_2607369 or oryzae_NC_016616_1_2983166_2981532 or oryzae_NC_016616_1_323658_322048 or oryzae_NC_016616_1_3448356_3446692 or oryzae_NC_016616_1_638917_637235

pederin biosynthesis
1. Malonyl-CoA:[acyl-carrier-protein] S-malonyltransferase (oryzae_MCOATA_oryzae_c), EC 2.3.1.86
   Malonyl-CoA0 [oryzae_c] + ACP0 [oryzae_c] + 0.01 oryzae_MCOATA_oryzae_c upper bound [fraction_reaction] => CoA0 [oryzae_c] + Malonyl-acylarrierprotein-0 [oryzae_c]
   Genes: oryzae_NC_016616_1_1687961_1689478 or oryzae_NC_016616_1_2188795_2187230 or oryzae_NC_016616_1_2606458_2607369 or oryzae_NC_016616_1_2983166_2981532 or oryzae_NC_016616_1_323658_322048 or oryzae_NC_016616_1_3448356_3446692 or oryzae_NC_016616_1_638917_637235

PWY-8438
1. Malonyl-CoA:[acyl-carrier-protein] S-malonyltransferase (oryzae_MCOATA_oryzae_c), EC 2.3.1.86
   Malonyl-CoA0 [oryzae_c] + ACP0 [oryzae_c] + 0.01 oryzae_MCOATA_oryzae_c upper bound [fraction_reaction] => CoA0 [oryzae_c] + Malonyl-acylarrierprotein-0 [oryzae_c]
   Genes: oryzae_NC_016616_1_1687961_1689478 or oryzae_NC_016616_1_2188795_2187230 or oryzae_NC_016616_1_2606458_2607369 or oryzae_NC_016616_1_2983166_2981532 or oryzae_NC_016616_1_323658_322048 or oryzae_NC_016616_1_3448356_3446692 or oryzae_NC_016616_1_638917_637235

L-glutamate biosynthesis V
1. L-Glutamate:ferredoxin oxidoreductase (transaminating) (oryzae_rxn05760_oryzae_c0_oryzae_c), EC 1.4.7.1
   2 H+0 [oryzae_c] + 2-Oxoglutarate0 [oryzae_c] + L-Glutamine0 [oryzae_c] + 2 Reducedferredoxin0 [oryzae_c] + 0.01 oryzae_rxn05760_oryzae_c0_oryzae_c lower bound [fraction_reaction] => 2 L-Glutamate0 [oryzae_c] + 2 Oxidizedferredoxin0 [oryzae_c]
   Genes: oryzae_NC_016616_1_1135293_1139954

hydrogen oxidation II (aerobic, NAD)
1. Hydrogen:NAD+ oxidoreductase (oryzae_NAD_H2_oryzae_c), EC 1.12.1.2
   NAD0 + H20 => H+0 + NADH0  (oryzae_c)
   Genes: oryzae_NC_016616_1_3239636_3238221 and oryzae_NC_016616_1_3242739_3241024 Closed in the default model.

hydrogen production II
1. Hydrogen:NAD+ oxidoreductase (oryzae_NAD_H2_oryzae_c), EC 1.12.1.2
   NAD0 + H20 => H+0 + NADH0  (oryzae_c)
   Genes: oryzae_NC_016616_1_3239636_3238221 and oryzae_NC_016616_1_3242739_3241024 Closed in the default model.

photosynthesis light reactions
1. Ferredoxin:NADP+ oxidoreductase (oryzae_rxn05937_oryzae_c0_oryzae_c), EC 1.18.1.2, 1.6.7.1
   H+0 [oryzae_c] + NADP0 [oryzae_c] + 2 Reducedferredoxin0 [oryzae_c] + 0.01 oryzae_rxn05937_oryzae_c0_oryzae_c upper bound [fraction_reaction] => NADPH0 [oryzae_c] + 2 Oxidizedferredoxin0 [oryzae_c]
   Genes: oryzae_NC_016616_1_2406341_2405592

phosphatidylcholine biosynthesis V
1. S-Adenosyl-L-methionine:phosphatidyl-N-dimethylethanolamine N-methyltransferase (oryzae_RE3511C_oryzae_c), EC 2.1.1.71
   H+0 [oryzae_c] + S-Adenosyl-homocysteine0 [oryzae_c] + Lecithin0 [oryzae_c] + 0.01 oryzae_RE3511C_oryzae_c lower bound [fraction_reaction] => S-Adenosyl-L-methionine0 [oryzae_c] + Phosphatidyl-N-dimethylethanolamine0 [oryzae_c]
   Genes: oryzae_NC_016616_1_221067_221633
2. S-Adenosyl-L-methionine:phosphatidyl-N-methylethanolamine N-methyltransferase (oryzae_RE0066C_oryzae_c), EC 2.1.1.71
   S-Adenosyl-L-methionine0 [oryzae_c] + Phosphatidyl-N-methylethanolamine0 [oryzae_c] + 0.01 oryzae_RE0066C_oryzae_c upper bound [fraction_reaction] <=> S-Adenosyl-homocysteine0 [oryzae_c] + Phosphatidyl-N-dimethylethanolamine0 [oryzae_c] + 0.01 oryzae_RE0066C_oryzae_c lower bound [fraction_reaction]
   Genes: oryzae_NC_016616_1_221067_221633

NADH to cytochrome bo oxidase electron transfer II
1. NADH:ubiquinone oxidoreductase (oryzae_rxn06108_oryzae_c0_oryzae_c), EC 7.1.1.2, 1.6.5.3
   H+0 [oryzae_c] + NADH0 [oryzae_c] + Q0 [oryzae_c] + 0.01 oryzae_rxn06108_oryzae_c0_oryzae_c lower bound [fraction_reaction] => NAD0 [oryzae_c] + QH20 [oryzae_c]
   Genes: ((oryzae_NC_016616_1_3242739_3241024 or oryzae_NC_016616_1_3262879_3261683) and oryzae_NC_016616_1_3254496_3253231 and oryzae_NC_016616_1_3259238_3258276) or oryzae_NC_016616_1_2000980_2002539

nitrate reduction VIIIb (dissimilatory)
1. NADH:ubiquinone oxidoreductase (oryzae_rxn06108_oryzae_c0_oryzae_c), EC 7.1.1.2, 1.6.5.3
   H+0 [oryzae_c] + NADH0 [oryzae_c] + Q0 [oryzae_c] + 0.01 oryzae_rxn06108_oryzae_c0_oryzae_c lower bound [fraction_reaction] => NAD0 [oryzae_c] + QH20 [oryzae_c]
   Genes: ((oryzae_NC_016616_1_3242739_3241024 or oryzae_NC_016616_1_3262879_3261683) and oryzae_NC_016616_1_3254496_3253231 and oryzae_NC_016616_1_3259238_3258276) or oryzae_NC_016616_1_2000980_2002539
2. NarA (oryzae_rxn12498_oryzae_c0_oryzae_c), EC 1.7.5.1
   Nitrate0 + Ubiquinol-80 => H2O0 + Nitrite0 + Ubiquinone-80  (oryzae_c)
   Genes: oryzae_NC_016616_1_150651_149665 Closed in the default model.

menaquinol-4 biosynthesis II
1. NADH:ubiquinone oxidoreductase (oryzae_rxn06108_oryzae_c0_oryzae_c), EC 7.1.1.2, 1.6.5.3
   H+0 [oryzae_c] + NADH0 [oryzae_c] + Q0 [oryzae_c] + 0.01 oryzae_rxn06108_oryzae_c0_oryzae_c lower bound [fraction_reaction] => NAD0 [oryzae_c] + QH20 [oryzae_c]
   Genes: ((oryzae_NC_016616_1_3242739_3241024 or oryzae_NC_016616_1_3262879_3261683) and oryzae_NC_016616_1_3254496_3253231 and oryzae_NC_016616_1_3259238_3258276) or oryzae_NC_016616_1_2000980_2002539

queuosine biosynthesis
1. tRNA-guanine:queuine tRNA-ribosyltransferase (oryzae_rxn06485_oryzae_c0_oryzae_c), EC 2.4.2.29
   Base Q0 [oryzae_c] + tRNA guanine0 [oryzae_c] + 0.01 oryzae_rxn06485_oryzae_c0_oryzae_c upper bound [fraction_reaction] <=> H+0 [oryzae_c] + Guanine0 [oryzae_c] + tRNA queuine0 [oryzae_c] + 0.01 oryzae_rxn06485_oryzae_c0_oryzae_c lower bound [fraction_reaction]
   Genes: oryzae_NC_016616_1_3562961_3564046

queuosine biosynthesis III (queuosine salvage)
1. tRNA-guanine:queuine tRNA-ribosyltransferase (oryzae_rxn06485_oryzae_c0_oryzae_c), EC 2.4.2.29
   Base Q0 [oryzae_c] + tRNA guanine0 [oryzae_c] + 0.01 oryzae_rxn06485_oryzae_c0_oryzae_c upper bound [fraction_reaction] <=> H+0 [oryzae_c] + Guanine0 [oryzae_c] + tRNA queuine0 [oryzae_c] + 0.01 oryzae_rxn06485_oryzae_c0_oryzae_c lower bound [fraction_reaction]
   Genes: oryzae_NC_016616_1_3562961_3564046

L-cysteine biosynthesis II (tRNA-dependent)
1. Aminoacyl-tRNA aminoacylhydrolase (oryzae_rxn06624_oryzae_c0_oryzae_c), EC 3.1.1.29
   H2O0 [oryzae_c] + N-Substituted aminoacyl-tRNA0 [oryzae_c] + 0.01 oryzae_rxn06624_oryzae_c0_oryzae_c upper bound [fraction_reaction] <=> H+0 [oryzae_c] + tRNA0 [oryzae_c] + N-Substituted amino acid0 [oryzae_c] + 0.01 oryzae_rxn06624_oryzae_c0_oryzae_c lower bound [fraction_reaction]
   Genes: oryzae_NC_016616_1_1069855_1070430

biotin-carboxyl carrier protein assembly
1. biotin-carboxyl-carrier-protein:carbon-dioxide ligase (ADP-forming) (oryzae_BTNC_oryzae_c), EC 6.3.4.14
   ATP0 [oryzae_c] + H2CO30 [oryzae_c] + Holo-[carboxylase]0 [oryzae_c] + 0.01 oryzae_BTNC_oryzae_c upper bound [fraction_reaction] => Phosphate0 [oryzae_c] + H+0 [oryzae_c] + ADP0 [oryzae_c] + Carboxybiotinarboxylarrier protein0 [oryzae_c]
   Genes: oryzae_NC_016616_1_1008783_1010774 or oryzae_NC_016616_1_387629_388987 or oryzae_NC_016616_1_522429_520441
2. Acetyl-CoA:carbon-dioxide ligase (ADP-forming) (oryzae_ACCOAC_1_oryzae_c), EC 2.1.3.15
   Acetyl-CoA0 [oryzae_c] + Carboxybiotinarboxylarrier protein0 [oryzae_c] + 0.01 oryzae_ACCOAC_1_oryzae_c upper bound [fraction_reaction] => Malonyl-CoA0 [oryzae_c] + Holo-[carboxylase]0 [oryzae_c]
   Genes: oryzae_NC_016616_1_3395152_3394199 and oryzae_NC_016616_1_3425256_3424435

candicidin biosynthesis
1. Acetyl-CoA:carbon-dioxide ligase (ADP-forming) (oryzae_ACCOAC_1_oryzae_c), EC 2.1.3.15
   Acetyl-CoA0 [oryzae_c] + Carboxybiotinarboxylarrier protein0 [oryzae_c] + 0.01 oryzae_ACCOAC_1_oryzae_c upper bound [fraction_reaction] => Malonyl-CoA0 [oryzae_c] + Holo-[carboxylase]0 [oryzae_c]
   Genes: oryzae_NC_016616_1_3395152_3394199 and oryzae_NC_016616_1_3425256_3424435

nitrogen fixation I (ferredoxin)
1. reduced ferredoxin:dinitrogen oxidoreductase (ATP-hydrolysing) (oryzae_rxn06874_oryzae_c0_oryzae_c), EC 1.18.6.1
   16 H2O0 [oryzae_c] + 16 ATP0 [oryzae_c] + 8 Reducedferredoxin0 [oryzae_c] + N20 [oryzae_c] + 0.01 oryzae_rxn06874_oryzae_c0_oryzae_c upper bound [fraction_reaction] => 16 Phosphate0 [oryzae_c] + 6 H+0 [oryzae_c] + 2 NH30 [oryzae_c] + 16 ADP0 [oryzae_c] + 8 Oxidizedferredoxin0 [oryzae_c] + H20 [oryzae_c]
   Genes: (oryzae_NC_016616_1_553361_554674 or oryzae_NC_016616_1_981761_983170) and (oryzae_NC_016616_1_554766_556058 or oryzae_NC_016616_1_983309_984823)

phospholipid remodeling (phosphatidylcholine, yeast)
1. Phospholipid:1,2-diacyl-sn-glycerol O-acyltransferase (oryzae_rxn06901_oryzae_c0_oryzae_c), EC 2.3.1.158
   1,2-Diacyl-sn-glycerol0 [oryzae_c] + Phospholipid0 [oryzae_c] + 0.01 oryzae_rxn06901_oryzae_c0_oryzae_c upper bound [fraction_reaction] <=> Triglyceride0 [oryzae_c] + Lysophospholipid0 [oryzae_c] + 0.01 oryzae_rxn06901_oryzae_c0_oryzae_c lower bound [fraction_reaction]
   Genes: oryzae_NC_016616_1_2941012_2941518

diacylglycerol and triacylglycerol biosynthesis
1. Phospholipid:1,2-diacyl-sn-glycerol O-acyltransferase (oryzae_rxn06901_oryzae_c0_oryzae_c), EC 2.3.1.158
   1,2-Diacyl-sn-glycerol0 [oryzae_c] + Phospholipid0 [oryzae_c] + 0.01 oryzae_rxn06901_oryzae_c0_oryzae_c upper bound [fraction_reaction] <=> Triglyceride0 [oryzae_c] + Lysophospholipid0 [oryzae_c] + 0.01 oryzae_rxn06901_oryzae_c0_oryzae_c lower bound [fraction_reaction]
   Genes: oryzae_NC_016616_1_2941012_2941518

chlorate reduction
1. chloride:oxygen oxidoreductase (oryzae_CLD_oryzae_p), EC 1.13.11.49
   Chlorite-c0 [oryzae_p] + 0.01 oryzae_CLD_oryzae_p upper bound [fraction_reaction] => Cl--c0 [oryzae_p] + O2 [oryzae_p]
   Genes: oryzae_NC_016616_1_147938_147222

perchlorate reduction
1. chloride:oxygen oxidoreductase (oryzae_CLD_oryzae_p), EC 1.13.11.49
   Chlorite-c0 [oryzae_p] + 0.01 oryzae_CLD_oryzae_p upper bound [fraction_reaction] => Cl--c0 [oryzae_p] + O2 [oryzae_p]
   Genes: oryzae_NC_016616_1_147938_147222

polymyxin resistance
1. R07659 (oryzae_UDPKAAT_oryzae_c), EC 2.6.1.92, 2.6.1.87
   L-Glutamate0 [oryzae_c] + UDP-L-Ara4O0 [oryzae_c] + 0.01 oryzae_UDPKAAT_oryzae_c upper bound [fraction_reaction] <=> 2-Oxoglutarate0 [oryzae_c] + UDP-L-Ara4N0 [oryzae_c] + 0.01 oryzae_UDPKAAT_oryzae_c lower bound [fraction_reaction]
   Genes: NC_016616_1_80256_79096

menaquinol-8 biosynthesis
1. ADOMET-DMK-METHYLTRANSFER-RXN.c (oryzae_AMMQLT8_oryzae_c), EC 2.1.1.163
   S-Adenosyl-L-methionine0 [oryzae_c] + 2-Demethylmenaquinol 80 [oryzae_c] + 0.01 oryzae_AMMQLT8_oryzae_c upper bound [fraction_reaction] => H+0 [oryzae_c] + S-Adenosyl-homocysteine0 [oryzae_c] + Menaquinol 80 [oryzae_c]
   Genes: oryzae_NC_016616_1_876939_876217
2. RXN-9220.c (oryzae_rxn25456_oryzae_c0_oryzae_c), EC 2.1.1.163
   S-Adenosyl-L-methionine0 [oryzae_c] + DMKH2-60 [oryzae_c] + 0.01 oryzae_rxn25456_oryzae_c0_oryzae_c upper bound [fraction_reaction] => H+0 [oryzae_c] + S-Adenosyl-homocysteine0 [oryzae_c] + Menaquinol60 [oryzae_c]
   Genes: oryzae_NC_016616_1_876939_876217

menaquinol-7 biosynthesis
1. ADOMET-DMK-METHYLTRANSFER-RXN.c (oryzae_AMMQLT8_oryzae_c), EC 2.1.1.163
   S-Adenosyl-L-methionine0 [oryzae_c] + 2-Demethylmenaquinol 80 [oryzae_c] + 0.01 oryzae_AMMQLT8_oryzae_c upper bound [fraction_reaction] => H+0 [oryzae_c] + S-Adenosyl-homocysteine0 [oryzae_c] + Menaquinol 80 [oryzae_c]
   Genes: oryzae_NC_016616_1_876939_876217
2. RXN-9220.c (oryzae_rxn25456_oryzae_c0_oryzae_c), EC 2.1.1.163
   S-Adenosyl-L-methionine0 [oryzae_c] + DMKH2-60 [oryzae_c] + 0.01 oryzae_rxn25456_oryzae_c0_oryzae_c upper bound [fraction_reaction] => H+0 [oryzae_c] + S-Adenosyl-homocysteine0 [oryzae_c] + Menaquinol60 [oryzae_c]
   Genes: oryzae_NC_016616_1_876939_876217

menaquinol-9 biosynthesis
1. ADOMET-DMK-METHYLTRANSFER-RXN.c (oryzae_AMMQLT8_oryzae_c), EC 2.1.1.163
   S-Adenosyl-L-methionine0 [oryzae_c] + 2-Demethylmenaquinol 80 [oryzae_c] + 0.01 oryzae_AMMQLT8_oryzae_c upper bound [fraction_reaction] => H+0 [oryzae_c] + S-Adenosyl-homocysteine0 [oryzae_c] + Menaquinol 80 [oryzae_c]
   Genes: oryzae_NC_016616_1_876939_876217
2. RXN-9220.c (oryzae_rxn25456_oryzae_c0_oryzae_c), EC 2.1.1.163
   S-Adenosyl-L-methionine0 [oryzae_c] + DMKH2-60 [oryzae_c] + 0.01 oryzae_rxn25456_oryzae_c0_oryzae_c upper bound [fraction_reaction] => H+0 [oryzae_c] + S-Adenosyl-homocysteine0 [oryzae_c] + Menaquinol60 [oryzae_c]
   Genes: oryzae_NC_016616_1_876939_876217

menaquinol-10 biosynthesis
1. ADOMET-DMK-METHYLTRANSFER-RXN.c (oryzae_AMMQLT8_oryzae_c), EC 2.1.1.163
   S-Adenosyl-L-methionine0 [oryzae_c] + 2-Demethylmenaquinol 80 [oryzae_c] + 0.01 oryzae_AMMQLT8_oryzae_c upper bound [fraction_reaction] => H+0 [oryzae_c] + S-Adenosyl-homocysteine0 [oryzae_c] + Menaquinol 80 [oryzae_c]
   Genes: oryzae_NC_016616_1_876939_876217
2. RXN-9220.c (oryzae_rxn25456_oryzae_c0_oryzae_c), EC 2.1.1.163
   S-Adenosyl-L-methionine0 [oryzae_c] + DMKH2-60 [oryzae_c] + 0.01 oryzae_rxn25456_oryzae_c0_oryzae_c upper bound [fraction_reaction] => H+0 [oryzae_c] + S-Adenosyl-homocysteine0 [oryzae_c] + Menaquinol60 [oryzae_c]
   Genes: oryzae_NC_016616_1_876939_876217

menaquinol-11 biosynthesis
1. ADOMET-DMK-METHYLTRANSFER-RXN.c (oryzae_AMMQLT8_oryzae_c), EC 2.1.1.163
   S-Adenosyl-L-methionine0 [oryzae_c] + 2-Demethylmenaquinol 80 [oryzae_c] + 0.01 oryzae_AMMQLT8_oryzae_c upper bound [fraction_reaction] => H+0 [oryzae_c] + S-Adenosyl-homocysteine0 [oryzae_c] + Menaquinol 80 [oryzae_c]
   Genes: oryzae_NC_016616_1_876939_876217
2. RXN-9220.c (oryzae_rxn25456_oryzae_c0_oryzae_c), EC 2.1.1.163
   S-Adenosyl-L-methionine0 [oryzae_c] + DMKH2-60 [oryzae_c] + 0.01 oryzae_rxn25456_oryzae_c0_oryzae_c upper bound [fraction_reaction] => H+0 [oryzae_c] + S-Adenosyl-homocysteine0 [oryzae_c] + Menaquinol60 [oryzae_c]
   Genes: oryzae_NC_016616_1_876939_876217

menaquinol-12 biosynthesis
1. ADOMET-DMK-METHYLTRANSFER-RXN.c (oryzae_AMMQLT8_oryzae_c), EC 2.1.1.163
   S-Adenosyl-L-methionine0 [oryzae_c] + 2-Demethylmenaquinol 80 [oryzae_c] + 0.01 oryzae_AMMQLT8_oryzae_c upper bound [fraction_reaction] => H+0 [oryzae_c] + S-Adenosyl-homocysteine0 [oryzae_c] + Menaquinol 80 [oryzae_c]
   Genes: oryzae_NC_016616_1_876939_876217
2. RXN-9220.c (oryzae_rxn25456_oryzae_c0_oryzae_c), EC 2.1.1.163
   S-Adenosyl-L-methionine0 [oryzae_c] + DMKH2-60 [oryzae_c] + 0.01 oryzae_rxn25456_oryzae_c0_oryzae_c upper bound [fraction_reaction] => H+0 [oryzae_c] + S-Adenosyl-homocysteine0 [oryzae_c] + Menaquinol60 [oryzae_c]
   Genes: oryzae_NC_016616_1_876939_876217

menaquinol-13 biosynthesis
1. ADOMET-DMK-METHYLTRANSFER-RXN.c (oryzae_AMMQLT8_oryzae_c), EC 2.1.1.163
   S-Adenosyl-L-methionine0 [oryzae_c] + 2-Demethylmenaquinol 80 [oryzae_c] + 0.01 oryzae_AMMQLT8_oryzae_c upper bound [fraction_reaction] => H+0 [oryzae_c] + S-Adenosyl-homocysteine0 [oryzae_c] + Menaquinol 80 [oryzae_c]
   Genes: oryzae_NC_016616_1_876939_876217
2. RXN-9220.c (oryzae_rxn25456_oryzae_c0_oryzae_c), EC 2.1.1.163
   S-Adenosyl-L-methionine0 [oryzae_c] + DMKH2-60 [oryzae_c] + 0.01 oryzae_rxn25456_oryzae_c0_oryzae_c upper bound [fraction_reaction] => H+0 [oryzae_c] + S-Adenosyl-homocysteine0 [oryzae_c] + Menaquinol60 [oryzae_c]
   Genes: oryzae_NC_016616_1_876939_876217

menaquinol-4 biosynthesis I
1. ADOMET-DMK-METHYLTRANSFER-RXN.c (oryzae_AMMQLT8_oryzae_c), EC 2.1.1.163
   S-Adenosyl-L-methionine0 [oryzae_c] + 2-Demethylmenaquinol 80 [oryzae_c] + 0.01 oryzae_AMMQLT8_oryzae_c upper bound [fraction_reaction] => H+0 [oryzae_c] + S-Adenosyl-homocysteine0 [oryzae_c] + Menaquinol 80 [oryzae_c]
   Genes: oryzae_NC_016616_1_876939_876217
2. RXN-9220.c (oryzae_rxn25456_oryzae_c0_oryzae_c), EC 2.1.1.163
   S-Adenosyl-L-methionine0 [oryzae_c] + DMKH2-60 [oryzae_c] + 0.01 oryzae_rxn25456_oryzae_c0_oryzae_c upper bound [fraction_reaction] => H+0 [oryzae_c] + S-Adenosyl-homocysteine0 [oryzae_c] + Menaquinol60 [oryzae_c]
   Genes: oryzae_NC_016616_1_876939_876217

4-amino-2-methyl-5-diphosphomethylpyrimidine biosynthesis
1. 4-amino-2-methyl-5-phosphomethylpyrimidine synthetase (oryzae_rxn08131_oryzae_c0_oryzae_c), EC 4.1.99.17
   H2O0 [oryzae_c] + NAD0 [oryzae_c] + AIR0 [oryzae_c] + 0.01 oryzae_rxn08131_oryzae_c0_oryzae_c upper bound [fraction_reaction] => 4 H+0 [oryzae_c] + NADH0 [oryzae_c] + 2 Formate0 [oryzae_c] + 4-Amino-5-phosphomethyl-2-methylpyrimidine0 [oryzae_c]
   Genes: oryzae_NC_016616_1_424450_426363
2. thiC (gene name) (oryzae_rxn20643_oryzae_c0_oryzae_c), EC 4.1.99.17
   S-Adenosyl-L-methionine0 [oryzae_c] + AIR0 [oryzae_c] + 0.01 oryzae_rxn20643_oryzae_c0_oryzae_c upper bound [fraction_reaction] => 2 H+0 [oryzae_c] + Formate0 [oryzae_c] + L-Methionine0 [oryzae_c] + CO0 [oryzae_c] + 5'-Deoxyadenosine0 [oryzae_c] + 4-Amino-5-phosphomethyl-2-methylpyrimidine0 [oryzae_c]
   Genes: oryzae_NC_016616_1_424450_426363

pyruvate to cytochrome bd oxidase electron transfer
1. cytochrome oxidase bd (ubiquinol-8: 2 protons) (periplasm) (oryzae_rxn08288_c0), EC 7.1.1.7, 1.10.3.14
   2 H+0 [oryzae_c] + 0.5 O20 [oryzae_c] + Ubiquinol-80 [oryzae_c] + 0.01 oryzae_rxn08288_c0 upper bound [fraction_reaction] => H2O0 [oryzae_c] + 2 H+0 [oryzae_e] + Ubiquinone-80 [oryzae_c]
   Genes: oryzae_NC_016616_1_2016886_2018391 and oryzae_NC_016616_1_2018450_2019583
2. ubiquinol oxidase (oryzae_rxn12494_c0), EC 7.1.1.7, 1.10.3.14
   4 H+0 [oryzae_c] + O20 [oryzae_c] + 2 Ubiquinol-80 [oryzae_c] + 0.01 oryzae_rxn12494_c0 upper bound [fraction_reaction] => 2 H2O0 [oryzae_c] + 4 H+0 [oryzae_e] + 2 Ubiquinone-80 [oryzae_c]
   Genes: oryzae_NC_016616_1_2016886_2018391 and oryzae_NC_016616_1_2018450_2019583

2-O-alpha-mannosyl-D-glycerate degradation
1. ATP:(R)-glycerate 2-phosphotransferase (oryzae_GLYCK2_oryzae_c), EC 2.7.1.165
   ATP0 [oryzae_c] + Glycerate0 [oryzae_c] + 0.01 oryzae_GLYCK2_oryzae_c upper bound [fraction_reaction] => H+0 [oryzae_c] + ADP0 [oryzae_c] + 2-Phospho-D-glycerate0 [oryzae_c]

glycolate and glyoxylate degradation III
1. Glycolate oxidase (oryzae_rxn08655_oryzae_c0_oryzae_c), EC 1.1.99.14
   Glycolate0 [oryzae_c] + Ubiquinone-80 [oryzae_c] + 0.01 oryzae_rxn08655_oryzae_c0_oryzae_c upper bound [fraction_reaction] => Glyoxalate0 [oryzae_c] + Ubiquinol-80 [oryzae_c]
   Genes: oryzae_NC_016616_1_3666515_3665259 and oryzae_NC_016616_1_3667614_3666520 and (oryzae_NC_016616_1_3669062_3667641 or oryzae_NC_016616_1_374409_375737)
2. Glycolate:(FAD) 2-oxidoreductase (oryzae_rxn11933_oryzae_c0_oryzae_c), EC 1.1.99.14
   H+0 [oryzae_c] + FAD0 [oryzae_c] + Glycolate0 [oryzae_c] + 0.01 oryzae_rxn11933_oryzae_c0_oryzae_c upper bound [fraction_reaction] => Glyoxalate0 [oryzae_c] + FADH20 [oryzae_c]
   Genes: oryzae_NC_016616_1_3666515_3665259 and oryzae_NC_016616_1_3667614_3666520 and (oryzae_NC_016616_1_3669062_3667641 or oryzae_NC_016616_1_374409_375737)

octaprenyl diphosphate biosynthesis
1. (2E,6E)-farnesyl-diphosphate:isopentenyl-diphosphate farnesyltranstransferase (adding 5 isopentenyl units) (oryzae_OCTDPS_oryzae_c), EC 2.5.1.90
   Farnesyldiphosphate0 [oryzae_c] + 5 Isopentenyldiphosphate0 [oryzae_c] + 0.01 oryzae_OCTDPS_oryzae_c upper bound [fraction_reaction] => 5 PPi0 [oryzae_c] + 5 H+0 [oryzae_c] + Farnesylfarnesylgeraniol0 [oryzae_c]
   Genes: oryzae_NC_016616_1_167334_166381

acetoin degradation
1. acetyl-CoA:acetoin O-acetyltransferase (oryzae_rxn09953_oryzae_c0_oryzae_c), EC 2.3.1.190
   NAD0 [oryzae_c] + CoA0 [oryzae_c] + ACTN0 [oryzae_c] + 0.01 oryzae_rxn09953_oryzae_c0_oryzae_c upper bound [fraction_reaction] => H+0 [oryzae_c] + NADH0 [oryzae_c] + Acetyl-CoA0 [oryzae_c] + Acetaldehyde0 [oryzae_c]
   Genes: oryzae_NC_016616_1_1650222_1648867 or oryzae_NC_016616_1_1654901_1652271 or oryzae_NC_016616_1_2359377_2360798
2. acetyl-CoA:acetoin O-acetyltransferase (agri_rxn09953_agri_c0_agri_c), EC 2.3.1.190
   0.01 agri_rxn09953_agri_c0_agri_c upper bound [fraction_reaction] + NAD0 [agri_c] + CoA0 [agri_c] + ACTN0 [agri_c] => H+0 [agri_c] + NADH0 [agri_c] + Acetyl-CoA0 [agri_c] + Acetaldehyde0 [agri_c]
   Genes: (agri_NZ_CP026363_1_2778345_2779310 or agri_NZ_CP026363_1_2973319_2974287 or agri_NZ_CP026363_1_3526001_3525021 or agri_NZ_CP026363_1_658514_659497) and (agri_NZ_CP026363_1_2972246_2973280 or agri_NZ_CP026363_1_657500_658492)

all-trans-decaprenyl diphosphate biosynthesis
1. (2E,6E)-farnesyl-diphosphate:isopentenyl-diphosphate farnesyltranstransferase (adding 7 isopentenyl units) (oryzae_DPPS_oryzae_c), EC 2.5.1.91
   Farnesyldiphosphate0 [oryzae_c] + 7 Isopentenyldiphosphate0 [oryzae_c] + 0.01 oryzae_DPPS_oryzae_c upper bound [fraction_reaction] => 7 PPi0 [oryzae_c] + 7 H+0 [oryzae_c] + all trans Decaprenyl diphosphate0 [oryzae_c]

L-malate degradation I
1. malolactic enzyme (oryzae_rxn11132_oryzae_c0_oryzae_c), EC 4.1.1.101
   H+0 [oryzae_c] + L-Malate0 [oryzae_c] + 0.01 oryzae_rxn11132_oryzae_c0_oryzae_c upper bound [fraction_reaction] => CO20 [oryzae_c] + L-Lactate0 [oryzae_c]
   Genes: oryzae_NC_016616_1_130727_129522 or oryzae_NC_016616_1_547946_549199
2. malolactic enzyme (agri_rxn11132_agri_c0_agri_c), EC 4.1.1.101
   0.01 agri_rxn11132_agri_c0_agri_c upper bound [fraction_reaction] + H+0 [agri_c] + L-Malate0 [agri_c] => CO20 [agri_c] + L-Lactate0 [agri_c]
   Genes: agri_NZ_CP026363_1_4521474_4520254

nitrate reduction III (dissimilatory)
1. NarA (oryzae_rxn12498_oryzae_c0_oryzae_c), EC 1.7.5.1
   Nitrate0 + Ubiquinol-80 => H2O0 + Nitrite0 + Ubiquinone-80  (oryzae_c)
   Genes: oryzae_NC_016616_1_150651_149665 Closed in the default model.

nitrate reduction VIII (dissimilatory)
1. NarA (oryzae_rxn12498_oryzae_c0_oryzae_c), EC 1.7.5.1
   Nitrate0 + Ubiquinol-80 => H2O0 + Nitrite0 + Ubiquinone-80  (oryzae_c)
   Genes: oryzae_NC_016616_1_150651_149665 Closed in the default model.

nitrate reduction IX (dissimilatory)
1. NarA (oryzae_rxn12498_oryzae_c0_oryzae_c), EC 1.7.5.1
   Nitrate0 + Ubiquinol-80 => H2O0 + Nitrite0 + Ubiquinone-80  (oryzae_c)
   Genes: oryzae_NC_016616_1_150651_149665 Closed in the default model.

4-coumarate degradation (anaerobic)
1. Vanillin: NAD oxidoreductase (34dhbald) (oryzae_rxn12681_oryzae_c0_oryzae_c), EC 1.2.1.67
   H2O0 [oryzae_c] + NAD0 [oryzae_c] + Protocatechualdehyde0 [oryzae_c] + 0.01 oryzae_rxn12681_oryzae_c0_oryzae_c upper bound [fraction_reaction] <=> H+0 [oryzae_c] + NADH0 [oryzae_c] + Protocatechuate0 [oryzae_c] + 0.01 oryzae_rxn12681_oryzae_c0_oryzae_c lower bound [fraction_reaction]
   Genes: oryzae_NC_016616_1_445448_444015

vanillin and vanillate degradation I
1. Vanillin: NAD oxidoreductase (34dhbald) (oryzae_rxn12681_oryzae_c0_oryzae_c), EC 1.2.1.67
   H2O0 [oryzae_c] + NAD0 [oryzae_c] + Protocatechualdehyde0 [oryzae_c] + 0.01 oryzae_rxn12681_oryzae_c0_oryzae_c upper bound [fraction_reaction] <=> H+0 [oryzae_c] + NADH0 [oryzae_c] + Protocatechuate0 [oryzae_c] + 0.01 oryzae_rxn12681_oryzae_c0_oryzae_c lower bound [fraction_reaction]
   Genes: oryzae_NC_016616_1_445448_444015

vanillin and vanillate degradation II
1. Vanillin: NAD oxidoreductase (34dhbald) (oryzae_rxn12681_oryzae_c0_oryzae_c), EC 1.2.1.67
   H2O0 [oryzae_c] + NAD0 [oryzae_c] + Protocatechualdehyde0 [oryzae_c] + 0.01 oryzae_rxn12681_oryzae_c0_oryzae_c upper bound [fraction_reaction] <=> H+0 [oryzae_c] + NADH0 [oryzae_c] + Protocatechuate0 [oryzae_c] + 0.01 oryzae_rxn12681_oryzae_c0_oryzae_c lower bound [fraction_reaction]
   Genes: oryzae_NC_016616_1_445448_444015

pinoresinol degradation
1. Vanillin: NAD oxidoreductase (34dhbald) (oryzae_rxn12681_oryzae_c0_oryzae_c), EC 1.2.1.67
   H2O0 [oryzae_c] + NAD0 [oryzae_c] + Protocatechualdehyde0 [oryzae_c] + 0.01 oryzae_rxn12681_oryzae_c0_oryzae_c upper bound [fraction_reaction] <=> H+0 [oryzae_c] + NADH0 [oryzae_c] + Protocatechuate0 [oryzae_c] + 0.01 oryzae_rxn12681_oryzae_c0_oryzae_c lower bound [fraction_reaction]
   Genes: oryzae_NC_016616_1_445448_444015

4-coumarate degradation (aerobic)
1. Vanillin: NAD oxidoreductase (34dhbald) (oryzae_rxn12681_oryzae_c0_oryzae_c), EC 1.2.1.67
   H2O0 [oryzae_c] + NAD0 [oryzae_c] + Protocatechualdehyde0 [oryzae_c] + 0.01 oryzae_rxn12681_oryzae_c0_oryzae_c upper bound [fraction_reaction] <=> H+0 [oryzae_c] + NADH0 [oryzae_c] + Protocatechuate0 [oryzae_c] + 0.01 oryzae_rxn12681_oryzae_c0_oryzae_c lower bound [fraction_reaction]
   Genes: oryzae_NC_016616_1_445448_444015

trans-caffeate degradation (aerobic)
1. Vanillin: NAD oxidoreductase (34dhbald) (oryzae_rxn12681_oryzae_c0_oryzae_c), EC 1.2.1.67
   H2O0 [oryzae_c] + NAD0 [oryzae_c] + Protocatechualdehyde0 [oryzae_c] + 0.01 oryzae_rxn12681_oryzae_c0_oryzae_c upper bound [fraction_reaction] <=> H+0 [oryzae_c] + NADH0 [oryzae_c] + Protocatechuate0 [oryzae_c] + 0.01 oryzae_rxn12681_oryzae_c0_oryzae_c lower bound [fraction_reaction]
   Genes: oryzae_NC_016616_1_445448_444015

proline to cytochrome bo oxidase electron transfer
1. proline oxidase (oryzae_rxn13741_oryzae_c0_oryzae_c), EC 1.5.1.2
   L-Proline0 [oryzae_c] + Ubiquinone-80 [oryzae_c] + 0.01 oryzae_rxn13741_oryzae_c0_oryzae_c upper bound [fraction_reaction] => H+0 [oryzae_c] + 1-Pyrroline-5arboxylate0 [oryzae_c] + Ubiquinol-80 [oryzae_c]
   Genes: oryzae_NC_016616_1_598098_597298

(5R)-carbapenem carboxylate biosynthesis
1. proline oxidase (oryzae_rxn13741_oryzae_c0_oryzae_c), EC 1.5.1.2
   L-Proline0 [oryzae_c] + Ubiquinone-80 [oryzae_c] + 0.01 oryzae_rxn13741_oryzae_c0_oryzae_c upper bound [fraction_reaction] => H+0 [oryzae_c] + 1-Pyrroline-5arboxylate0 [oryzae_c] + Ubiquinol-80 [oryzae_c]
   Genes: oryzae_NC_016616_1_598098_597298

trans-4-hydroxy-L-proline degradation I
1. L-erythro-4-hydroxyglutamate:2-oxoglutarate aminotransferase (oryzae_rxn15507_oryzae_c0_oryzae_c), EC 2.6.1.1, 2.6.1.57, 2.6.1.27
   2-Oxoglutarate0 [oryzae_c] + L-erythro-4-Hydroxyglutamate0 [oryzae_c] + 0.01 oryzae_rxn15507_oryzae_c0_oryzae_c upper bound [fraction_reaction] <=> L-Glutamate0 [oryzae_c] + D-4-Hydroxy-2-oxoglutarate0 [oryzae_c] + 0.01 oryzae_rxn15507_oryzae_c0_oryzae_c lower bound [fraction_reaction]
   Genes: oryzae_NC_016616_1_2006561_2005374 or oryzae_NC_016616_1_2593136_2591949

uracil degradation III
1. 3-hydroxypropionate:NADP+ oxidoreductase (oryzae_rxn16149_oryzae_c0_oryzae_c), EC 1.1.1.298
   H+0 [oryzae_c] + NADPH0 [oryzae_c] + 3-Oxopropanoate0 [oryzae_c] + 0.01 oryzae_rxn16149_oryzae_c0_oryzae_c lower bound [fraction_reaction] => NADP0 [oryzae_c] + Hydracrylic acid0 [oryzae_c]
   Genes: oryzae_NC_016616_1_1698534_1697947

PWY-8120
1. 3-hydroxypropionate:NADP+ oxidoreductase (oryzae_rxn16149_oryzae_c0_oryzae_c), EC 1.1.1.298
   H+0 [oryzae_c] + NADPH0 [oryzae_c] + 3-Oxopropanoate0 [oryzae_c] + 0.01 oryzae_rxn16149_oryzae_c0_oryzae_c lower bound [fraction_reaction] => NADP0 [oryzae_c] + Hydracrylic acid0 [oryzae_c]
   Genes: oryzae_NC_016616_1_1698534_1697947

acetate formation from acetyl-CoA (succinate)
1. RXN-8807.c (oryzae_rxn25164_oryzae_c0_oryzae_c), EC 2.8.3.18
   Acetyl-CoA0 + Succinate0 => Acetate0 + Succinyl-CoA0  (oryzae_c)
   Genes: oryzae_NC_016616_1_804823_806301 Closed in the default model.

L-alanine biosynthesis III
1. RXN-9787.c (oryzae_rxn25837_oryzae_c0_oryzae_c), EC 2.8.1.7
   L-Cysteine0 [oryzae_c] + ThiI-Lysteine0 [oryzae_c] + 0.01 oryzae_rxn25837_oryzae_c0_oryzae_c upper bound [fraction_reaction] => L-Alanine0 [oryzae_c] + ThiI-S-sulfanylcysteine0 [oryzae_c]
   Genes: oryzae_NC_016616_1_2237052_2235862 or oryzae_NC_016616_1_2520774_2521895 or oryzae_NC_016616_1_2521966_2523171
2. RXN-9788.c (oryzae_rxn25838_oryzae_c0_oryzae_c), EC 2.8.1.7
   2 Reducedferredoxin0 [oryzae_c] + ThiI-S-sulfanylcysteine0 [oryzae_c] + Adenylated-ThiS-Proteins0 [oryzae_c] + 0.01 oryzae_rxn25838_oryzae_c0_oryzae_c upper bound [fraction_reaction] => AMP0 [oryzae_c] + 2 Oxidizedferredoxin0 [oryzae_c] + ThiI-Lysteine0 [oryzae_c] + Thiocarboxyadenylated-ThiS-Proteins0 [oryzae_c]
   Genes: oryzae_NC_016616_1_2237052_2235862 or oryzae_NC_016616_1_2520774_2521895 or oryzae_NC_016616_1_2521966_2523171

molybdopterin biosynthesis
1. RXN-9787.c (oryzae_rxn25837_oryzae_c0_oryzae_c), EC 2.8.1.7
   L-Cysteine0 [oryzae_c] + ThiI-Lysteine0 [oryzae_c] + 0.01 oryzae_rxn25837_oryzae_c0_oryzae_c upper bound [fraction_reaction] => L-Alanine0 [oryzae_c] + ThiI-S-sulfanylcysteine0 [oryzae_c]
   Genes: oryzae_NC_016616_1_2237052_2235862 or oryzae_NC_016616_1_2520774_2521895 or oryzae_NC_016616_1_2521966_2523171
2. RXN-9788.c (oryzae_rxn25838_oryzae_c0_oryzae_c), EC 2.8.1.7
   2 Reducedferredoxin0 [oryzae_c] + ThiI-S-sulfanylcysteine0 [oryzae_c] + Adenylated-ThiS-Proteins0 [oryzae_c] + 0.01 oryzae_rxn25838_oryzae_c0_oryzae_c upper bound [fraction_reaction] => AMP0 [oryzae_c] + 2 Oxidizedferredoxin0 [oryzae_c] + ThiI-Lysteine0 [oryzae_c] + Thiocarboxyadenylated-ThiS-Proteins0 [oryzae_c]
   Genes: oryzae_NC_016616_1_2237052_2235862 or oryzae_NC_016616_1_2520774_2521895 or oryzae_NC_016616_1_2521966_2523171

[2Fe-2S] iron-sulfur cluster biosynthesis
1. RXN-9787.c (oryzae_rxn25837_oryzae_c0_oryzae_c), EC 2.8.1.7
   L-Cysteine0 [oryzae_c] + ThiI-Lysteine0 [oryzae_c] + 0.01 oryzae_rxn25837_oryzae_c0_oryzae_c upper bound [fraction_reaction] => L-Alanine0 [oryzae_c] + ThiI-S-sulfanylcysteine0 [oryzae_c]
   Genes: oryzae_NC_016616_1_2237052_2235862 or oryzae_NC_016616_1_2520774_2521895 or oryzae_NC_016616_1_2521966_2523171
2. RXN-9788.c (oryzae_rxn25838_oryzae_c0_oryzae_c), EC 2.8.1.7
   2 Reducedferredoxin0 [oryzae_c] + ThiI-S-sulfanylcysteine0 [oryzae_c] + Adenylated-ThiS-Proteins0 [oryzae_c] + 0.01 oryzae_rxn25838_oryzae_c0_oryzae_c upper bound [fraction_reaction] => AMP0 [oryzae_c] + 2 Oxidizedferredoxin0 [oryzae_c] + ThiI-Lysteine0 [oryzae_c] + Thiocarboxyadenylated-ThiS-Proteins0 [oryzae_c]
   Genes: oryzae_NC_016616_1_2237052_2235862 or oryzae_NC_016616_1_2520774_2521895 or oryzae_NC_016616_1_2521966_2523171

tRNA-uridine 2-thiolation and selenation (bacteria)
1. RXN-9787.c (oryzae_rxn25837_oryzae_c0_oryzae_c), EC 2.8.1.7
   L-Cysteine0 [oryzae_c] + ThiI-Lysteine0 [oryzae_c] + 0.01 oryzae_rxn25837_oryzae_c0_oryzae_c upper bound [fraction_reaction] => L-Alanine0 [oryzae_c] + ThiI-S-sulfanylcysteine0 [oryzae_c]
   Genes: oryzae_NC_016616_1_2237052_2235862 or oryzae_NC_016616_1_2520774_2521895 or oryzae_NC_016616_1_2521966_2523171
2. RXN-9788.c (oryzae_rxn25838_oryzae_c0_oryzae_c), EC 2.8.1.7
   2 Reducedferredoxin0 [oryzae_c] + ThiI-S-sulfanylcysteine0 [oryzae_c] + Adenylated-ThiS-Proteins0 [oryzae_c] + 0.01 oryzae_rxn25838_oryzae_c0_oryzae_c upper bound [fraction_reaction] => AMP0 [oryzae_c] + 2 Oxidizedferredoxin0 [oryzae_c] + ThiI-Lysteine0 [oryzae_c] + Thiocarboxyadenylated-ThiS-Proteins0 [oryzae_c]
   Genes: oryzae_NC_016616_1_2237052_2235862 or oryzae_NC_016616_1_2520774_2521895 or oryzae_NC_016616_1_2521966_2523171

bis(guanylyl molybdopterin) cofactor sulfurylation
1. RXN-9787.c (oryzae_rxn25837_oryzae_c0_oryzae_c), EC 2.8.1.7
   L-Cysteine0 [oryzae_c] + ThiI-Lysteine0 [oryzae_c] + 0.01 oryzae_rxn25837_oryzae_c0_oryzae_c upper bound [fraction_reaction] => L-Alanine0 [oryzae_c] + ThiI-S-sulfanylcysteine0 [oryzae_c]
   Genes: oryzae_NC_016616_1_2237052_2235862 or oryzae_NC_016616_1_2520774_2521895 or oryzae_NC_016616_1_2521966_2523171
2. RXN-9788.c (oryzae_rxn25838_oryzae_c0_oryzae_c), EC 2.8.1.7
   2 Reducedferredoxin0 [oryzae_c] + ThiI-S-sulfanylcysteine0 [oryzae_c] + Adenylated-ThiS-Proteins0 [oryzae_c] + 0.01 oryzae_rxn25838_oryzae_c0_oryzae_c upper bound [fraction_reaction] => AMP0 [oryzae_c] + 2 Oxidizedferredoxin0 [oryzae_c] + ThiI-Lysteine0 [oryzae_c] + Thiocarboxyadenylated-ThiS-Proteins0 [oryzae_c]
   Genes: oryzae_NC_016616_1_2237052_2235862 or oryzae_NC_016616_1_2520774_2521895 or oryzae_NC_016616_1_2521966_2523171

cytidylyl molybdenum cofactor sulfurylation
1. RXN-9787.c (oryzae_rxn25837_oryzae_c0_oryzae_c), EC 2.8.1.7
   L-Cysteine0 [oryzae_c] + ThiI-Lysteine0 [oryzae_c] + 0.01 oryzae_rxn25837_oryzae_c0_oryzae_c upper bound [fraction_reaction] => L-Alanine0 [oryzae_c] + ThiI-S-sulfanylcysteine0 [oryzae_c]
   Genes: oryzae_NC_016616_1_2237052_2235862 or oryzae_NC_016616_1_2520774_2521895 or oryzae_NC_016616_1_2521966_2523171
2. RXN-9788.c (oryzae_rxn25838_oryzae_c0_oryzae_c), EC 2.8.1.7
   2 Reducedferredoxin0 [oryzae_c] + ThiI-S-sulfanylcysteine0 [oryzae_c] + Adenylated-ThiS-Proteins0 [oryzae_c] + 0.01 oryzae_rxn25838_oryzae_c0_oryzae_c upper bound [fraction_reaction] => AMP0 [oryzae_c] + 2 Oxidizedferredoxin0 [oryzae_c] + ThiI-Lysteine0 [oryzae_c] + Thiocarboxyadenylated-ThiS-Proteins0 [oryzae_c]
   Genes: oryzae_NC_016616_1_2237052_2235862 or oryzae_NC_016616_1_2520774_2521895 or oryzae_NC_016616_1_2521966_2523171